One subsystem of 65058.66 (emmamglass/PATHGENN), a genome-scale metabolic model of Corynebacterium ulcerans: 3 reactions and 1 gene.
The model file names no subsystems; reactions are grouped by the subsystem or pathway that their identifiers have in BiGG, VMH, KEGG or MetaCyc, so a group may be only a fragment of its pathway.
Identifiers like blag:BLTE_02000 are KEGG genes, often of other species, which seem to stand in for this genome's matching genes.

1. RXN-7658, EC 1.3.1.-
   NADPH + H+ + Geranylgeranyl diphosphate <=> Dihydrogeranylgeranyl diphosphate + NADP  (cytosol)
   Genes: blag:BLTE_02000

2. RXN-7659, EC 1.3.1.-
   NADPH + H+ + Dihydrogeranylgeranyl diphosphate <=> NADP + Tetrahydrogeranylgeranyl diphosphate  (cytosol)
   Genes: blag:BLTE_02000

3. RXN-7660, EC 1.3.1.-
   Tetrahydrogeranylgeranyl diphosphate + NADPH + H+ <=> NADP + Phytyl diphosphate  (cytosol)
   Genes: blag:BLTE_02000

Subsystem: phytyl diphosphate biosynthesis